Pathway: Fatty acid metabolism - Sediminibacillus dalangtanensis
KEGG pathway sedd01212
Organism: Sediminibacillus dalangtanensis (Prokaryotes > Bacteria > Bacilli > Sediminibacillus)
Genes are placed on KEGG's reference pathway by orthology. The organism may not use every step.
Class: Pathway map

[Fatty acid biosynthesis, elongation (module M00083, complete in this genome)]
1. Acetyl-[acyl-carrier protein] + Malonyl-[acyl-carrier protein] => Acetoacetyl-[acp]. Acetyl-[acyl-carrier protein] + Malonyl-[acyl-carrier protein] <=> Acetoacetyl-[acp] + CO2 + Acyl-carrier protein (R04355, EC 2.3.1.179). Catalysed by 3-oxoacyl-[acyl-carrier-protein] synthase II: fabF (ERJ70_01945), fabF (ERJ70_04835).
2. Acetoacetyl-[acp] => (3R)-3-Hydroxybutanoyl-[acyl-carrier protein]. (3R)-3-Hydroxybutanoyl-[acyl-carrier protein] + NADP+ <=> Acetoacetyl-[acp] + NADPH + H+ (R04533, EC 1.1.1.100). Catalysed by 3-oxoacyl-[acyl-carrier protein] reductase: ERJ70_00890, fabG (ERJ70_08750), ERJ70_09250, ERJ70_12690, ERJ70_14700, ERJ70_15390.
3. (3R)-3-Hydroxybutanoyl-[acyl-carrier protein] => But-2-enoyl-[acyl-carrier protein]. (3R)-3-Hydroxybutanoyl-[acyl-carrier protein] <=> But-2-enoyl-[acyl-carrier protein] + H2O (R04428, EC 4.2.1.59). Catalysed by 3-hydroxyacyl-[acyl-carrier-protein] dehydratase: fabZ (ERJ70_17010).
4. But-2-enoyl-[acyl-carrier protein] => Butyryl-[acp]. Butyryl-[acp] + NAD+ <=> But-2-enoyl-[acyl-carrier protein] + NADH + H+ (R04429, EC 1.3.1.9). Catalysed by enoyl-[acyl-carrier protein] reductase I: fabI (ERJ70_04970), fabI (ERJ70_07670). Alternatively: Butyryl-[acp] + NADP+ <=> But-2-enoyl-[acyl-carrier protein] + NADPH + H+ (R04430, EC 1.3.1.10). Catalysed by enoyl-[acyl-carrier protein] reductase I: fabI.
5. Butyryl-[acp] + Malonyl-[acyl-carrier protein] => 3-Oxohexanoyl-[acp]. Butyryl-[acp] + Malonyl-[acyl-carrier protein] <=> 3-Oxohexanoyl-[acp] + CO2 + Acyl-carrier protein (R04952, EC 2.3.1.179). Catalysed by 3-oxoacyl-[acyl-carrier-protein] synthase II: fabF.
6. 3-Oxohexanoyl-[acp] => (3R)-3-Hydroxyhexanoyl-[acyl-carrier protein]. (3R)-3-Hydroxyhexanoyl-[acyl-carrier protein] + NADP+ <=> 3-Oxohexanoyl-[acp] + NADPH + H+ (R04953, EC 1.1.1.100). Catalysed by 3-oxoacyl-[acyl-carrier protein] reductase: ERJ70_00890, fabG, ERJ70_09250, ERJ70_12690, ERJ70_14700, ERJ70_15390.
7. (3R)-3-Hydroxyhexanoyl-[acyl-carrier protein] => trans-Hex-2-enoyl-[acp]. (3R)-3-Hydroxyhexanoyl-[acyl-carrier protein] <=> trans-Hex-2-enoyl-[acp] + H2O (R04954, EC 4.2.1.59). Catalysed by 3-hydroxyacyl-[acyl-carrier-protein] dehydratase: fabZ.
8. trans-Hex-2-enoyl-[acp] => Hexanoyl-[acp]. Hexanoyl-[acp] + NAD+ <=> trans-Hex-2-enoyl-[acp] + NADH + H+ (R04955, EC 1.3.1.9). Catalysed by enoyl-[acyl-carrier protein] reductase I: fabI. Alternatively: Hexanoyl-[acp] + NADP+ <=> trans-Hex-2-enoyl-[acp] + NADPH + H+ (R04956, EC 1.3.1.10). Catalysed by enoyl-[acyl-carrier protein] reductase I: fabI.
9. Hexanoyl-[acp] + Malonyl-[acyl-carrier protein] => 3-Oxooctanoyl-[acp]. Hexanoyl-[acp] + Malonyl-[acyl-carrier protein] <=> 3-Oxooctanoyl-[acp] + CO2 + Acyl-carrier protein (R04957, EC 2.3.1.179). Catalysed by 3-oxoacyl-[acyl-carrier-protein] synthase II: fabF.
10. 3-Oxooctanoyl-[acp] => (3R)-3-Hydroxyoctanoyl-[acyl-carrier protein]. (3R)-3-Hydroxyoctanoyl-[acyl-carrier protein] + NADP+ <=> 3-Oxooctanoyl-[acp] + NADPH + H+ (R04536, EC 1.1.1.100). Catalysed by 3-oxoacyl-[acyl-carrier protein] reductase: ERJ70_00890, fabG, ERJ70_09250, ERJ70_12690, ERJ70_14700, ERJ70_15390.
11. (3R)-3-Hydroxyoctanoyl-[acyl-carrier protein] => trans-Oct-2-enoyl-[acp]. (3R)-3-Hydroxyoctanoyl-[acyl-carrier protein] <=> trans-Oct-2-enoyl-[acp] + H2O (R04537, EC 4.2.1.59). Catalysed by 3-hydroxyacyl-[acyl-carrier-protein] dehydratase: fabZ.
12. trans-Oct-2-enoyl-[acp] => Octanoyl-[acp]. Octanoyl-[acp] + NAD+ <=> trans-Oct-2-enoyl-[acp] + NADH + H+ (R04958, EC 1.3.1.9). Catalysed by enoyl-[acyl-carrier protein] reductase I: fabI. Alternatively: Octanoyl-[acp] + NADP+ <=> trans-Oct-2-enoyl-[acp] + NADPH + H+ (R04959, EC 1.3.1.10). Catalysed by enoyl-[acyl-carrier protein] reductase I: fabI.
13. Octanoyl-[acp] + Malonyl-[acyl-carrier protein] => 3-Oxodecanoyl-[acp]. Octanoyl-[acp] + Malonyl-[acyl-carrier protein] <=> 3-Oxodecanoyl-[acp] + CO2 + Acyl-carrier protein (R04960, EC 2.3.1.179). Catalysed by 3-oxoacyl-[acyl-carrier-protein] synthase II: fabF.
14. 3-Oxodecanoyl-[acp] => (3R)-3-Hydroxydecanoyl-[acyl-carrier protein]. (3R)-3-Hydroxydecanoyl-[acyl-carrier protein] + NADP+ <=> 3-Oxodecanoyl-[acp] + NADPH (R04534, EC 1.1.1.100). Catalysed by 3-oxoacyl-[acyl-carrier protein] reductase: ERJ70_00890, fabG, ERJ70_09250, ERJ70_12690, ERJ70_14700, ERJ70_15390.
15. (3R)-3-Hydroxydecanoyl-[acyl-carrier protein] => trans-Dec-2-enoyl-[acp]. (3R)-3-Hydroxydecanoyl-[acyl-carrier protein] <=> trans-Dec-2-enoyl-[acp] + H2O (R04535, EC 4.2.1.59). Catalysed by 3-hydroxyacyl-[acyl-carrier-protein] dehydratase: fabZ.
16. trans-Dec-2-enoyl-[acp] => Decanoyl-[acp]. Decanoyl-[acp] + NAD+ <=> trans-Dec-2-enoyl-[acp] + NADH + H+ (R04961, EC 1.3.1.9). Catalysed by enoyl-[acyl-carrier protein] reductase I: fabI. Alternatively: Decanoyl-[acp] + NADP+ <=> trans-Dec-2-enoyl-[acp] + NADPH + H+ (R04962, EC 1.3.1.10). Catalysed by enoyl-[acyl-carrier protein] reductase I: fabI.
17. Decanoyl-[acp] + Malonyl-[acyl-carrier protein] => 3-Oxododecanoyl-[acp]. Decanoyl-[acp] + Malonyl-[acyl-carrier protein] <=> 3-Oxododecanoyl-[acp] + CO2 + Acyl-carrier protein (R04963, EC 2.3.1.179). Catalysed by 3-oxoacyl-[acyl-carrier-protein] synthase II: fabF.
18. 3-Oxododecanoyl-[acp] => (3R)-3-Hydroxydodecanoyl-[acyl-carrier protein]. (3R)-3-Hydroxydodecanoyl-[acyl-carrier protein] + NADP+ <=> 3-Oxododecanoyl-[acp] + NADPH + H+ (R04964, EC 1.1.1.100). Catalysed by 3-oxoacyl-[acyl-carrier protein] reductase: ERJ70_00890, fabG, ERJ70_09250, ERJ70_12690, ERJ70_14700, ERJ70_15390.
19. (3R)-3-Hydroxydodecanoyl-[acyl-carrier protein] => trans-Dodec-2-enoyl-[acp]. (3R)-3-Hydroxydodecanoyl-[acyl-carrier protein] <=> trans-Dodec-2-enoyl-[acp] + H2O (R04965, EC 4.2.1.59). Catalysed by 3-hydroxyacyl-[acyl-carrier-protein] dehydratase: fabZ.
20. trans-Dodec-2-enoyl-[acp] => Dodecanoyl-[acyl-carrier protein]. Dodecanoyl-[acyl-carrier protein] + NAD+ <=> trans-Dodec-2-enoyl-[acp] + NADH + H+ (R04724, EC 1.3.1.9). Catalysed by enoyl-[acyl-carrier protein] reductase I: fabI. Alternatively: Dodecanoyl-[acyl-carrier protein] + NADP+ <=> trans-Dodec-2-enoyl-[acp] + NADPH + H+ (R04725, EC 1.3.1.10). Catalysed by enoyl-[acyl-carrier protein] reductase I: fabI.
21. Dodecanoyl-[acyl-carrier protein] + Malonyl-[acyl-carrier protein] => 3-Oxotetradecanoyl-[acp]. Dodecanoyl-[acyl-carrier protein] + Malonyl-[acyl-carrier protein] <=> 3-Oxotetradecanoyl-[acp] + CO2 + Acyl-carrier protein (R04726, EC 2.3.1.179). Catalysed by 3-oxoacyl-[acyl-carrier-protein] synthase II: fabF.
22. 3-Oxotetradecanoyl-[acp] => (3R)-3-Hydroxytetradecanoyl-[acyl-carrier protein]. (3R)-3-Hydroxytetradecanoyl-[acyl-carrier protein] + NADP+ <=> 3-Oxotetradecanoyl-[acp] + NADPH + H+ (R04566, EC 1.1.1.100). Catalysed by 3-oxoacyl-[acyl-carrier protein] reductase: ERJ70_00890, fabG, ERJ70_09250, ERJ70_12690, ERJ70_14700, ERJ70_15390.
23. (3R)-3-Hydroxytetradecanoyl-[acyl-carrier protein] => trans-Tetradec-2-enoyl-[acp]. (3R)-3-Hydroxytetradecanoyl-[acyl-carrier protein] <=> trans-Tetradec-2-enoyl-[acp] + H2O (R04568, EC 4.2.1.59). Catalysed by 3-hydroxyacyl-[acyl-carrier-protein] dehydratase: fabZ.
24. trans-Tetradec-2-enoyl-[acp] => Tetradecanoyl-[acp]. Tetradecanoyl-[acp] + NAD+ <=> trans-Tetradec-2-enoyl-[acp] + NADH + H+ (R04966, EC 1.3.1.9). Catalysed by enoyl-[acyl-carrier protein] reductase I: fabI. Alternatively: Tetradecanoyl-[acp] + NADP+ <=> trans-Tetradec-2-enoyl-[acp] + NADPH + H+ (R04967, EC 1.3.1.10). Catalysed by enoyl-[acyl-carrier protein] reductase I: fabI.
25. Tetradecanoyl-[acp] + Malonyl-[acyl-carrier protein] => 3-Oxohexadecanoyl-[acp]. Tetradecanoyl-[acp] + Malonyl-[acyl-carrier protein] <=> 3-Oxohexadecanoyl-[acp] + CO2 + Acyl-carrier protein (R04968, EC 2.3.1.179). Catalysed by 3-oxoacyl-[acyl-carrier-protein] synthase II: fabF.
26. 3-Oxohexadecanoyl-[acp] => (3R)-3-Hydroxypalmitoyl-[acyl-carrier protein]. (3R)-3-Hydroxypalmitoyl-[acyl-carrier protein] + NADP+ <=> 3-Oxohexadecanoyl-[acp] + NADPH + H+ (R04543, EC 1.1.1.100). Catalysed by 3-oxoacyl-[acyl-carrier protein] reductase: ERJ70_00890, fabG, ERJ70_09250, ERJ70_12690, ERJ70_14700, ERJ70_15390.
27. (3R)-3-Hydroxypalmitoyl-[acyl-carrier protein] => trans-Hexadec-2-enoyl-[acp]. (3R)-3-Hydroxypalmitoyl-[acyl-carrier protein] <=> trans-Hexadec-2-enoyl-[acp] + H2O (R04544, EC 4.2.1.59). Catalysed by 3-hydroxyacyl-[acyl-carrier-protein] dehydratase: fabZ.
28. trans-Hexadec-2-enoyl-[acp] => Hexadecanoyl-[acp]. Hexadecanoyl-[acp] + NAD+ <=> trans-Hexadec-2-enoyl-[acp] + NADH + H+ (R04969, EC 1.3.1.9). Catalysed by enoyl-[acyl-carrier protein] reductase I: fabI. Alternatively: Hexadecanoyl-[acp] + NADP+ <=> trans-Hexadec-2-enoyl-[acp] + NADPH + H+ (R04970, EC 1.3.1.10). Catalysed by enoyl-[acyl-carrier protein] reductase I: fabI.

[Fatty acid biosynthesis, initiation (module M00082, complete in this genome)]
1. Acetyl-CoA => Malonyl-CoA. ATP + Acetyl-CoA + HCO3- <=> ADP + Orthophosphate + Malonyl-CoA (R00742, EC 6.4.1.2). Catalysed by acetyl-CoA carboxylase, biotin carboxylase subunit: ERJ70_09575, accC (ERJ70_11065); acetyl-CoA carboxylase carboxyl transferase subunit alpha: accA (ERJ70_12595); acetyl-CoA carboxylase carboxyl transferase subunit beta: ERJ70_12600; acetyl-CoA carboxylase biotin carboxyl carrier protein: ERJ70_09580, accB (ERJ70_11070).
2. Malonyl-CoA => Malonyl-[acyl-carrier protein]. Malonyl-CoA + Acyl-carrier protein <=> CoA + Malonyl-[acyl-carrier protein] (R01626, EC 2.3.1.39). Catalysed by [acyl-carrier-protein] S-malonyltransferase: fabD (ERJ70_08745).
3. From the substrate of step 1: Acetyl-CoA => Acetyl-[acyl-carrier protein]. Reaction R01624. No gene is listed for this step.
4. Acetyl-[acyl-carrier protein] + Malonyl-[acyl-carrier protein] => Acetoacetyl-[acp]. Reaction R04355 (fabF), as in step 1 of module M00083.
- Alternative to steps 3-4: Acetyl-CoA + Malonyl-[acyl-carrier protein] => Acetoacetyl-[acp]. Acetyl-CoA + Malonyl-[acyl-carrier protein] <=> Acetoacetyl-[acp] + CoA + CO2 (R10707, EC 2.3.1.180). Catalysed by 3-oxoacyl-[acyl-carrier-protein] synthase III: fabH (ERJ70_04830).

[beta-Oxidation (module M00087, partly present)]
1. Palmitoyl-CoA => trans-Hexadec-2-enoyl-CoA. Reaction R01279. No gene is listed for this step.
2. trans-Hexadec-2-enoyl-CoA <=> (S)-3-Hydroxyhexadecanoyl-CoA. (S)-3-Hydroxyhexadecanoyl-CoA <=> trans-Hexadec-2-enoyl-CoA + H2O (R04738, EC 4.2.1.17). Catalysed by enoyl-CoA hydratase: ERJ70_12335.
3. (S)-3-Hydroxyhexadecanoyl-CoA <=> 3-Oxopalmitoyl-CoA. (S)-3-Hydroxyhexadecanoyl-CoA + NAD+ <=> 3-Oxopalmitoyl-CoA + NADH + H+ (R04737, EC 1.1.1.35). Catalysed by 3-hydroxyacyl-CoA dehydrogenase: ERJ70_13535.
4. 3-Oxopalmitoyl-CoA <=> Tetradecanoyl-CoA + Acetyl-CoA. Tetradecanoyl-CoA + Acetyl-CoA <=> CoA + 3-Oxopalmitoyl-CoA (R03991, EC 2.3.1.16). Catalysed by acetyl-CoA acyltransferase: ERJ70_13530.
5. Tetradecanoyl-CoA => trans-Tetradec-2-enoyl-CoA. Reaction R03990. No gene is listed for this step.
6. trans-Tetradec-2-enoyl-CoA <=> (S)-3-Hydroxytetradecanoyl-CoA. (S)-3-Hydroxytetradecanoyl-CoA <=> trans-Tetradec-2-enoyl-CoA + H2O (R04740, EC 4.2.1.17). Catalysed by enoyl-CoA hydratase: ERJ70_12335.
7. (S)-3-Hydroxytetradecanoyl-CoA <=> 3-Oxotetradecanoyl-CoA. (S)-3-Hydroxytetradecanoyl-CoA + NAD+ <=> 3-Oxotetradecanoyl-CoA + NADH (R04739, EC 1.1.1.35). Catalysed by 3-hydroxyacyl-CoA dehydrogenase: ERJ70_13535.
8. 3-Oxotetradecanoyl-CoA <=> Lauroyl-CoA + Acetyl-CoA. Lauroyl-CoA + Acetyl-CoA <=> CoA + 3-Oxotetradecanoyl-CoA (R03858, EC 2.3.1.16). Catalysed by acetyl-CoA acyltransferase: ERJ70_13530.
9. Lauroyl-CoA => 2-trans-Dodecenoyl-CoA. Reaction R03857. No gene is listed for this step.
10. 2-trans-Dodecenoyl-CoA <=> (S)-3-Hydroxydodecanoyl-CoA. (S)-3-Hydroxydodecanoyl-CoA <=> 2-trans-Dodecenoyl-CoA + H2O (R04170, EC 4.2.1.17). Catalysed by enoyl-CoA hydratase: ERJ70_12335.
11. (S)-3-Hydroxydodecanoyl-CoA <=> 3-Oxododecanoyl-CoA. (S)-3-Hydroxydodecanoyl-CoA + NAD+ <=> 3-Oxododecanoyl-CoA + NADH + H+ (R04741, EC 1.1.1.35). Catalysed by 3-hydroxyacyl-CoA dehydrogenase: ERJ70_13535.
12. 3-Oxododecanoyl-CoA <=> Decanoyl-CoA + Acetyl-CoA. Decanoyl-CoA + Acetyl-CoA <=> CoA + 3-Oxododecanoyl-CoA (R04742, EC 2.3.1.16). Catalysed by acetyl-CoA acyltransferase: ERJ70_13530.
13. Decanoyl-CoA => trans-Dec-2-enoyl-CoA. Reaction R04754. No gene is listed for this step.
14. trans-Dec-2-enoyl-CoA <=> (S)-Hydroxydecanoyl-CoA. (S)-Hydroxydecanoyl-CoA <=> trans-Dec-2-enoyl-CoA + H2O (R04744, EC 4.2.1.17). Catalysed by enoyl-CoA hydratase: ERJ70_12335.
15. (S)-Hydroxydecanoyl-CoA <=> 3-Oxodecanoyl-CoA. (S)-Hydroxydecanoyl-CoA + NAD+ <=> 3-Oxodecanoyl-CoA + NADH + H+ (R04743, EC 1.1.1.35). Catalysed by 3-hydroxyacyl-CoA dehydrogenase: ERJ70_13535.
16. 3-Oxodecanoyl-CoA <=> Octanoyl-CoA + Acetyl-CoA. Octanoyl-CoA + Acetyl-CoA <=> CoA + 3-Oxodecanoyl-CoA (R03778, EC 2.3.1.16). Catalysed by acetyl-CoA acyltransferase: ERJ70_13530.
17. Octanoyl-CoA => trans-Oct-2-enoyl-CoA. Reaction R03777. No gene is listed for this step.
18. trans-Oct-2-enoyl-CoA <=> (S)-3-Hydroxyoctanoyl-CoA. (S)-3-Hydroxyoctanoyl-CoA <=> trans-Oct-2-enoyl-CoA + H2O (R04746, EC 4.2.1.17). Catalysed by enoyl-CoA hydratase: ERJ70_12335.
19. (S)-3-Hydroxyoctanoyl-CoA <=> 3-Oxooctanoyl-CoA. (S)-3-Hydroxyoctanoyl-CoA + NAD+ <=> 3-Oxooctanoyl-CoA + NADH + H+ (R04745, EC 1.1.1.35). Catalysed by 3-hydroxyacyl-CoA dehydrogenase: ERJ70_13535.
20. 3-Oxooctanoyl-CoA <=> Hexanoyl-CoA + Acetyl-CoA. Hexanoyl-CoA + Acetyl-CoA <=> CoA + 3-Oxooctanoyl-CoA (R04747, EC 2.3.1.16). Catalysed by acetyl-CoA acyltransferase: ERJ70_13530.
21. Hexanoyl-CoA => trans-Hex-2-enoyl-CoA. Hexanoyl-CoA + FAD <=> trans-Hex-2-enoyl-CoA + FADH2 (R04751, EC 1.3.8.1). Catalysed by butyryl-CoA dehydrogenase: ERJ70_17315.
22. trans-Hex-2-enoyl-CoA <=> (S)-Hydroxyhexanoyl-CoA. Reaction R04749. No gene is listed for this step.
23. (S)-Hydroxyhexanoyl-CoA <=> 3-Oxohexanoyl-CoA. (S)-Hydroxyhexanoyl-CoA + NAD+ <=> 3-Oxohexanoyl-CoA + NADH + H+ (R04748, EC 1.1.1.35). Catalysed by 3-hydroxyacyl-CoA dehydrogenase: ERJ70_13535.
24. 3-Oxohexanoyl-CoA <=> Butanoyl-CoA + Acetyl-CoA. Acetyl-CoA + Butanoyl-CoA <=> CoA + 3-Oxohexanoyl-CoA (R01177, EC 2.3.1.16, 2.3.1.9). Catalysed by acetyl-CoA C-acetyltransferase: ERJ70_15240, ERJ70_17330; acetyl-CoA acyltransferase: ERJ70_13530.
25. Butanoyl-CoA <=> Crotonoyl-CoA. Butanoyl-CoA + FAD <=> FADH2 + Crotonoyl-CoA (R01175, EC 1.3.8.1). Catalysed by butyryl-CoA dehydrogenase: ERJ70_17315.
26. Crotonoyl-CoA <=> (S)-3-Hydroxybutanoyl-CoA. (S)-3-Hydroxybutanoyl-CoA <=> Crotonoyl-CoA + H2O (R03026, EC 4.2.1.17). Catalysed by enoyl-CoA hydratase: ERJ70_12335.
27. (S)-3-Hydroxybutanoyl-CoA <=> Acetoacetyl-CoA. (S)-3-Hydroxybutanoyl-CoA + NAD+ <=> Acetoacetyl-CoA + NADH + H+ (R01975, EC 1.1.1.35). Catalysed by 3-hydroxyacyl-CoA dehydrogenase: ERJ70_13535.
28. Acetoacetyl-CoA <=> Acetyl-CoA. 2 Acetyl-CoA <=> CoA + Acetoacetyl-CoA (R00238, EC 2.3.1.16, 2.3.1.9). Catalysed by acetyl-CoA C-acetyltransferase: ERJ70_15240, ERJ70_17330; acetyl-CoA acyltransferase: ERJ70_13530.

[Further reactions]
- Hexadecanoic acid => Palmitoyl-CoA. ATP + Hexadecanoic acid + CoA <=> AMP + Palmitoyl-CoA + Diphosphate (R01280, EC 6.2.1.3). Catalysed by long-chain-fatty-acid---CoA ligase: ERJ70_04615, ERJ70_12345.
- Hexadecanoyl-[acp] => 3-Oxostearoyl-[acp]. Hexadecanoyl-[acp] + Malonyl-[acyl-carrier protein] <=> 3-Oxostearoyl-[acp] + Acyl-carrier protein + CO2 (R07762, EC 2.3.1.179). Catalysed by 3-oxoacyl-[acyl-carrier-protein] synthase II: fabF.
- 3-Oxostearoyl-[acp] => (3R)-3-Hydroxyoctadecanoyl-[acyl-carrier protein]. 3-Oxostearoyl-[acp] + NADPH + H+ <=> (3R)-3-Hydroxyoctadecanoyl-[acyl-carrier protein] + NADP+ (R07763, EC 1.1.1.100). Catalysed by 3-oxoacyl-[acyl-carrier protein] reductase: ERJ70_00890, fabG, ERJ70_09250, ERJ70_12690, ERJ70_14700, ERJ70_15390.
- (3R)-3-Hydroxyoctadecanoyl-[acyl-carrier protein] => (2E)-Octadecenoyl-[acp]. (3R)-3-Hydroxyoctadecanoyl-[acyl-carrier protein] <=> (2E)-Octadecenoyl-[acp] + H2O (R07764, EC 2.3.1.-, 4.2.1.-). Catalysed by 3-hydroxyacyl-[acyl-carrier-protein] dehydratase: fabZ.
- (2E)-Octadecenoyl-[acp] => Octadecanoyl-[acyl-carrier protein]. (2E)-Octadecenoyl-[acp] + NADH + H+ <=> Octadecanoyl-[acyl-carrier protein] + NAD+ (R07765, EC 1.3.1.9). Catalysed by enoyl-[acyl-carrier protein] reductase I: fabI.

[Modules complete in this genome]
- beta-Oxidation, acyl-CoA synthesis (M00086)
- Fatty acid biosynthesis, initiation (M00082)
- Fatty acid biosynthesis, elongation (M00083)
